One subsystem of bin.5.permissive (franciscozorrilla/metaGEM), a genome-scale metabolic model of an organism or community that the file does not name: 3 reactions and 1 gene.
The model file names no subsystems; reactions are grouped by the subsystem or pathway that their identifiers have in BiGG, VMH, KEGG or MetaCyc, so a group may be only a fragment of its pathway.

reaction | equation | compartment | EC | gene rule | PMID
3 4 dihydroxyphenylacetate 2 3 dioxygenase | O2 + 3-4-Dihydroxyphenylacetate -> H+ + 2-Hydroxy-5-carboxymethylmuconate-Semialdehyde | cytosol | 1.13.11.15 | - | -
4 carboxy 2 hydroxymuconate 6 semialdehyde dehydrogenase | H2O + NAD+ + 2-Hydroxy-5-carboxymethylmuconate-Semialdehyde -> 2 H+ + NADH + 5-Carboxymethyl-2-hydroxymuconate | cytosol | 1.2.1.60 | - | -
5 carboxy 2 oxohept 3 enedioate decarboxylation | H+ + 5-Carboxy-2-oxohept-3-enedioate -> CO2 + 2-Hydroxyhepta-2-4-dienedioate | cytosol | - | NODE_246_length_2349_cov_2_588056 | -

Subsystem: 4 hydroxyphenylacetate catabolism